Glycerolipid metabolism in Mediterraneibacter gnavus ATCC 29149
Subsystem of Ruminococcus gnavus ATCC 29149 (medlocklab/iterative_pfba), a genome-scale metabolic model of Mediterraneibacter gnavus ATCC 29149. It holds 5 reactions and 10 genes.
The model file names no subsystems; reactions are grouped by the subsystem or pathway that their identifiers have in BiGG, VMH, KEGG or MetaCyc, so a group may be only a fragment of its pathway.

reaction | equation | compartment | EC | gene rule | PMID
rxn00762_c: glycerol:NAD+ 2-oxidoreductase | NAD + Glycerol <=> NADH + H+ + Glycerone | cytosol | 1.1.1.6 | 411470__SBML_DOT)SBML_DOT__peg_._1160 or 411470__SBML_DOT)SBML_DOT__peg_._2700 or 411470__SBML_DOT)SBML_DOT__peg_._1160 or 411470__SBML_DOT)SBML_DOT__peg_._2700 | -
rxn00615_c: ATP:glycerol 3-phosphotransferase | ATP + Glycerol <=> ADP + H+ + Glycerol-3-phosphate | cytosol | 2.7.1.30 | 411470__SBML_DOT)SBML_DOT__peg_._1288 or 411470__SBML_DOT)SBML_DOT__peg_._2767 | -
rxn00763_c: Glycerol:NAD+ oxidoreductase | NAD + Glycerol <=> NADH + H+ + D-Glyceraldehyde | cytosol | 1.1.1.-, 1.1.1.1, 1.1.1.21 | 411470__SBML_DOT)SBML_DOT__peg_._1713 or 411470__SBML_DOT)SBML_DOT__peg_._1938 | -
rxn01286_c: D-Glyceraldehyde:NAD+ oxidoreductase | H2O + NAD + D-Glyceraldehyde => NADH + 2 H+ + Glycerate | cytosol | 1.2.1.3 | 411470__SBML_DOT)SBML_DOT__peg_._1939 or 411470__SBML_DOT)SBML_DOT__peg_._2602 | -
rxn11609_c: Digalactosyl-diacylglycerol galactohydrolase | H2O + DGDG <=> Galactose + MGDG | cytosol | 3.2.1.22 | 411470__SBML_DOT)SBML_DOT__peg_._1428 | -